1196169.3 (emmamglass/PATHGENN): Amino sugar and nucleotide sugar metabolism
Organism: Listeria monocytogenes serotype 1/2a str. 10-0933
13 reactions and 19 genes.
The model file names no subsystems; reactions are grouped by the subsystem or pathway that their identifiers have in BiGG, VMH, KEGG or MetaCyc, so a group may be only a fragment of its pathway.
Identifiers like pmuc:ING2E5A_2261 are KEGG genes, often of other species, which seem to stand in for this genome's matching genes.

reaction | equation | compartment | EC | gene rule | PMID
rxn15005_c: chitobiose N-acetylglucosaminohydrolase | Chitobiose + H2O ⇌ 2 N-Acetyl-beta-D-glucosamine | cytosol | 3.2.1.52 | pmuc:ING2E5A_2261 or abra:BN85314460 or rbar:AWN76_000305 | -
rxn07476_c: Udp-4-Deoxy-4-Formamido-L-Arabinose:Undecaprenyl-Phosphate 4-Deoxy-4-Formamido-L-Arabinosyltransferase | Undecaprenylphosphate + UDP-L-Ara4FN + H+ ⇌ Undecaprenyl phosphate alpha-L-Ara4FN + UDP | cytosol | 2.4.2.-, 2.7.8.30 | gpi:GPICK_12615 or acii:C4901_01075 | -
rxn01484_c: N-Acetyl-D-glucosamine-6-phosphate amidohydrolase | N-Acetyl-D-glucosamine 6-phosphate + H2O ⇌ Acetate + D-Glucosamine phosphate | cytosol | 3.5.1.25 | lmt:LMRG_02055 or lmt:LMRG_01262 | -
rxn32450_c: Phosphoglucosamine Mutase | D-Glucosamine phosphate ⇌ D-Glucosamine1-phosphate | cytosol | 5.4.2.10 | lmo:lmo2118 | -
rxn30020_c: Glucosamine-1-Phosphate N-Acetyltransferase | Acetyl-CoA + D-Glucosamine1-phosphate → CoA + H+ + N-Acetyl-D-glucosamine1-phosphate | cytosol | 2.3.1.157 | lmn:LM5578_2820 | -
rxn30068_c: Udp-N-Acetylglucosamine Diphosphorylase | N-Acetyl-D-glucosamine1-phosphate + UTP ⇌ PPi + UDP-N-acetylglucosamine | cytosol | 2.7.7.23 | lmn:LM5578_2820 | -
rxn00461_c: Phosphoenolpyruvate:Udp-N-Acetyl-D-Glucosamine 1-Carboxyvinyl-Transferase | UDP-N-acetylglucosamine + Phosphoenolpyruvate → UDP-N-acetylglucosamine enolpyruvate + Phosphate | cytosol | 2.5.1.7 | lmo:lmo2552 or lmo:lmo2526 | -
rxn02285_c: UDP-N-acetylmuramate:NADP+ oxidoreductase | UDP-MurNAc + NADP ⇌ NADPH + H+ + UDP-N-acetylglucosamine enolpyruvate | cytosol | 1.1.1.158, 1.3.1.98 | lmo:lmo1420 | -
rxn02284_c: UDP-N-acetylmuramate:NADP+ oxidoreductase | UDP-MurNAc + NAD ⇌ NADH + H+ + UDP-N-acetylglucosamine enolpyruvate | cytosol | 1.1.1.158, 1.3.1.98 | lmo:lmo1420 | -
rxn00297_c: UDP-N-acetyl-D-glucosamine 2-epimerase | UDP-N-acetylglucosamine ⇌ UDP-N-acetyl-D-mannosamine | cytosol | 5.1.3.14 | lmo:lmo2537 | -
rxn15061_c: D-Glucosamine-6-Phosphate Aminohydrolase (Ketol Isomerizing) | H2O + D-Glucosamine phosphate ⇌ NH3 + 6-O-phosphonato-beta-D-fructofuranose | cytosol | 3.5.99.6 | bag:Bcoa_0838 or lef:LJPFL01_0970 or lmo:lmo2358 or lmn:LM5578_1038 | -
rxn15746_c: Protein-N(pai)-phosphohistidine:sugar N(pai)-phosphotransferase | N-Acetylmuramate + Protein N-pros-phosphohistidine ⇌ 2-acetamido-3-O-[(1R)-1-carboxylatoethyl]-2-deoxy-6-O-phosphonato-beta-D-glucopyranose + Protein histidine | cytosol | 2.7.1.69 | lmn:LM5578_1099 | -
rxn01506_c: N-Acetyl-D-glucosamine 6-phosphate 2-epimerase | N-Acetyl-D-glucosamine 6-phosphate ⇌ N-Acetylmannosamine 6-phosphate | cytosol | 5.1.3.9 | lms:LMLG_0224 | -

Genes: pmuc:ING2E5A_2261, abra:BN85314460, rbar:AWN76_000305, lmo:lmo2118, lmo:lmo2552, lmo:lmo2526, gpi:GPICK_12615, acii:C4901_01075, bag:Bcoa_0838, lef:LJPFL01_0970, lmo:lmo2358, lmn:LM5578_1038, lmt:LMRG_02055, lmt:LMRG_01262, lmo:lmo1420, lmn:LM5578_1099, lms:LMLG_0224, lmo:lmo2537, lmn:LM5578_2820